ecoli_k12_genome (kshitijtandon/fisabio-gapseq-workshop): L-aspartate degradation II (aerobic)
Organism: an organism or community that the file does not name
4 reactions and 3 genes.

- NH3 + ATP + L-Glutamate → Phosphate + H+ + ADP + L-Glutamine in the cytosol. L-Glutamate:ammonia ligase (ADP-forming) (EC 6.3.1.2), encoded by NP_418306.1.
- L-Aspartate → NH3 + Fumarate in the cytosol. L-Aspartate ammonia-lyase (EC 4.3.1.1), encoded by NP_416128.1 or NP_418562.4.
- NH3 + ATP + Undecaprenyl-diphospho-N-acetylmuramoyl-(N-acetylglucosamine)-L-alanyl-D-glutamyl-L-lysyl-D-alanyl-D-alanine → Phosphate + H+ + ADP + Undecaprenyl-diphospho-N-acetylmuramoyl-(N-acetylglucosamine)-L-alanyl-D-glutaminyl-L-lysyl-D-alanyl-D-alanine in the cytosol. glutamine synthetase, putative (EC 6.3.1.2), encoded by NP_418306.1.
- NH3 + ATP + Undecaprenyl-diphospho-N-acetylmuramoyl--N-acetylglucosamine-L-ala-D-glu-meso-2-6-diaminopimeloyl-D-ala-D-ala → Phosphate + H+ + ADP + Undecaprenyl-diphospho-N-acetylmuramoyl-(N-acetylglucosamine)-L-alanyl-D-glutaminyl-meso-2,6-diaminopimeloyl-D-alanyl-D-alanine in the cytosol. glutamine synthetase, putative (EC 6.3.1.2), encoded by NP_418306.1.

Genes: NP_418306.1, NP_416128.1, NP_418562.4